paer (cdanielmachado/carveme): Phosphate and sulfur
Organism: Pseudomonas aeruginosa PAO1
7 reactions and 1 gene.
The model file names no subsystems; reactions are grouped by the subsystem or pathway that their identifiers have in BiGG, VMH, KEGG or MetaCyc, so a group may be only a fragment of its pathway.

- O2 + Ethanesulfonate + Flavin mononucleotide reduced -> Acetaldehyde + FMN + H+ + H2O + Sulfite in the cytosol. FMN dependent monooxygenase  ethanesulfonate, encoded by PA2598.
- Methanesulfonate + O2 + Flavin mononucleotide reduced -> Formaldehyde + FMN + H+ + H2O + Sulfite in the cytosol. FmnRD dependent monooxygenase  methanesulfonate, encoded by PA2598.
- O2 + Butanesulfonate + Flavin mononucleotide reduced -> Butanal + FMN + H+ + H2O + Sulfite in the cytosol. FMN dependent monooxygenase  butanesulfonate, encoded by PA2598.
- O2 + Flavin mononucleotide reduced + Hexanesulfonate -> FMN + H+ + H2O + Sulfite + Hexanal in the cytosol. FMN dependent monooxygenase  hexanesulfonate, encoded by PA2598.
- O2 + Taurine + Flavin mononucleotide reduced -> FMN + H+ + H2O + Sulfite + Aminoacetaldehyde in the cytosol. FMN dependent monooxygenase  taurine, encoded by PA2598.
- O2 + Flavin mononucleotide reduced + Sulfoacetate -> FMN + Glyoxylate + H+ + H2O + Sulfite in the cytosol. FMN dependent monooxygenase  sulfoacetate, encoded by PA2598.
- O2 + Flavin mononucleotide reduced + Isethionate -> FMN + Glycolaldehyde + H+ + H2O + Sulfite in the cytosol. FMN dependent monooxygenase  isethionate, encoded by PA2598.